One subsystem of Path2Models BMID000000142588, a genome-scale metabolic model of Terriglobus roseus (strain DSM 18391 / NRRL B-41598 / KBS 63): 5 reactions and 9 genes.
The model assigns no subsystems; reactions are grouped by the KEGG pathway of their KEGG reaction, so a group may be only a fragment of its pathway. Arrows are two-way because the pipeline did not curate directions.

1. L-Alanine:NAD+ oxidoreductase (deaminating), EC 1.4.1.1
   H2O + L-alanine zwitterion + NAD(+) ⇌ H(+) + NADH(2-) + NH4(+) + pyruvate  (intracellular)
   Genes: Terro_3272 or Terro_3862

2. L-glutamate:NAD+ oxidoreductase (deaminating), EC 1.4.1.2, 1.4.1.3, 1.4.1.4
   H2O + NAD(+) + L-glutamate ⇌ H(+) + NADH(2-) + NH4(+) + 2-oxoglutarate  (intracellular)
   Genes: Terro_2787 or Terro_1714 or Terro_3792 or Terro_4344

3. taurine:2-oxoglutarate aminotransferase, EC 2.6.1.55
   2-oxoglutarate + taurine ⇌ sulfoacetaldehyde + L-glutamate  (intracellular)
   Genes: Terro_4341

4. (5-L-glutamyl)-peptide:taurine 5-glutamyltransferase, EC 2.3.2.2
   taurine + (5-L-Glutamyl)-peptide ⇌ a peptide + 5-Glutamyl-taurine  (intracellular)
   Genes: Terro_3951

5. ATP:acetate phosphotransferase, EC 2.7.2.1, 2.7.2.15
   acetyl phosphate(2-) + ADP ⇌ acetate + ATP  (intracellular)
   Genes: Terro_3746

Subsystem: Taurine and hypotaurine metabolism